One subsystem of Generated by homology with MetaCyc database (JunGeng/Microbiota-D3), a genome-scale metabolic model of Edwardsiella tarda: 12 reactions and 13 genes.

- GlcNAc-1,6-anhMurNAc-L-Ala-gamma-D-Glu-DAP-D-Ala + H2O → N-acetyl-beta-D-glucosamine-1,6-anhydro-N-acetyl-beta-D-muramate + L-alanyl-gamma-D-glutamyl-meso-2,6-diaminopimeloyl-D-alanine in the system. anhydro-N-acetylmuramoyl-L-alanine amidase;1,6-anhydro-N-acetylmuramoyl-L-alanine amidase (EC 3.5.1.28), encoded by WP_005282708.1 or K8O98_RS12690.
- N-acetyl-beta-D-glucosamine-1,6-anhydro-N-acetyl-beta-D-muramate + H2O → 1,6-anhydro-N-acetyl-beta-muramate + N-acetyl-beta-D-glucosamine in the system. beta-N-acetylhexosaminidase;glcNAc-1,6-anhMurNAcaminidase (EC 3.2.1.52), encoded by nagZ.
- ATP + 1,6-anhydro-N-acetyl-beta-muramate + H2O → ADP + N-acetyl-D-muramate 6-phosphate + H+ in the system. anhydro-N-acetylmuramic acid kinase (EC 2.7.1.170), encoded by anmK.
- N-acetyl-D-muramate 6-phosphate + H2O ⇌ (R)-lactate + N-Acetyl-D-glucosamine 6-phosphate in the system. N-acetylmuramic acid 6-phosphate etherase (EC 4.2.1.126), encoded by WP_005297218.1.
- N-Acetyl-D-glucosamine 6-phosphate + H2O → acetate + D-Glucosamine phosphate in the system. N-acetylglucosamine-6-phosphate deacetylase (EC 3.5.1.25), encoded by nagA.
- D-Glucosamine phosphate ⇌ alpha-D-glucosamine 1-phosphate in the system. phosphoglucosamine mutase (EC 5.4.2.10), encoded by glmM.
- acetyl-CoA + alpha-D-glucosamine 1-phosphate → CoA + N-acetyl-alpha-D-glucosamine 1-phosphate + H+ in the system. glucosamine-1-phosphate N-acetyltransferase;glucosamine-1-phosphate acetyltransferase (EC 2.3.1.157), encoded by glmU.
- N-acetyl-alpha-D-glucosamine 1-phosphate + H+ + UTP → diphosphate + UDP-N-acetyl-alpha-D-glucosamine in the system. UDP-N-acetylglucosamine pyrophosphorylase;N-acetylglucosamine-1-phosphate uridylyltransferase;N-acetylglucosamine-1-phosphate uridyltransferase;UDP-N-acetylglucosamine diphosphorylase (EC 2.7.7.23), encoded by glmU.
- phosphoenolpyruvate + UDP-N-acetyl-alpha-D-glucosamine → phosphate + UDP-N-acetyl-alpha-D-glucosamine-enolpyruvate in the system. UDP-N-acetylglucosamine 1-carboxyvinyltransferase;UDP-N-acetylglucosamine enolpyruvyl transferase (EC 2.5.1.7), encoded by murA.
- NADPH + H+ + UDP-N-acetyl-alpha-D-glucosamine-enolpyruvate → NADP+ + UDP-N-acetyl-alpha-D-muramate in the system. UDP-N-acetylenolpyruvylglucosamine reductase;UDP-N-acetylenolpyruvoylglucosamine reductase (EC 1.3.1.98), encoded by murB.
- ATP + L-alanyl-gamma-D-glutamyl-meso-diaminopimelate + UDP-N-acetyl-alpha-D-muramate → ADP + H+ + phosphate + UDP-N-acetyl-alpha-D-muramoyl-L-alanyl-gamma-D-glutamyl-meso-2,6-diaminopimelate in the system. UDP-N-acetylmuramate--L-alanyl-gamma-D-glutamyl-meso-2,6-diaminoheptandioate ligase;UDP-N-acetylmuramate:L-alanyl-gamma-D-glutamyl-meso-diaminopimelate ligase (EC 6.3.2.45), encoded by mpl.
- L-alanyl-gamma-D-glutamyl-meso-2,6-diaminopimeloyl-D-alanine + H2O → D-alanine + L-alanyl-gamma-D-glutamyl-meso-diaminopimelate in the system. peptidoglycan LD-carboxypeptidase;muramoyltetrapeptide carboxypeptidase;L,D-carboxypeptidase (EC 3.4.17.13), encoded by mepS or K8O98_RS09875.

Subsystem: anhydromuropeptides recycling I